Fatty acid synthesis in an organism or community that the file does not name
Subsystem of CS_bin_19_pep (JianfengLiu1/Biohydrogen_GEMs_iMeta), a genome-scale metabolic model of an organism or community that the file does not name. It holds 4 reactions and 4 genes.
The model file names no subsystems; reactions are grouped by the subsystem or pathway that their identifiers have in BiGG, VMH, KEGG or MetaCyc, so a group may be only a fragment of its pathway.

1. Fatty acid biosynthesis (n-C14:1) (FASC141ACP)
   Dodecanoyl-ACP (n-C12:0ACP) + 2 H+ + Malonyl-[acyl-carrier protein] + NADPH → Acyl carrier protein + CO2 + H2O + NADP+ + Cis-tetradec-7-enoyl-[acyl-carrier protein] (n-C14:1)  (cytosol)
   Genes: CS_bin_19_GM000945 or (CS_bin_19_GM000807 and CS_bin_19_GM000945)

2. B-ketoacyl synthetase (octadecanoate) (KAS13), EC 2.3.1.41
   Acetyl-CoA + 23 H+ + 8 Malonyl CoA + 16 NADPH → 8 CO2 + 9 CoA + 7 H2O + 16 NADP+ + Octadecanoate (n-C18:0)  (cytosol)
   Genes: (CS_bin_19_GM000807 and CS_bin_19_GM000946) or (CS_bin_19_GM000807 and CS_bin_19_GM000944 and CS_bin_19_GM000946)

3. B-ketoacyl synthetase (n-C18:1) (KAS17)
   Acetyl-CoA + 22 H+ + 8 Malonyl CoA + 15 NADPH → 8 CO2 + 9 CoA + 7 H2O + 15 NADP+ + Octadecenoate (n-C18:1)  (cytosol)
   Genes: (CS_bin_19_GM000807 and CS_bin_19_GM000946) or (CS_bin_19_GM000807 and CS_bin_19_GM000944 and CS_bin_19_GM000946)

4. B-ketoacyl synthetase (n-C16:1) (KAS7)
   Acetyl-CoA + 19 H+ + 7 Malonyl CoA + 13 NADPH → 7 CO2 + 8 CoA + 6 H2O + Hexadecenoate (n-C16:1) + 13 NADP+  (cytosol)
   Genes: (CS_bin_19_GM000807 and CS_bin_19_GM000946) or (CS_bin_19_GM000807 and CS_bin_19_GM000944 and CS_bin_19_GM000946)